Transport, extracellular in Bifidobacterium catenulatum DSM 16992
Subsystem of AGORA2 Bifidobacterium catenulatum DSM 16992, a genome-scale metabolic model of Bifidobacterium catenulatum DSM 16992, version 2.01. It holds 125 reactions and 77 genes.

reaction | equation | compartment | EC | gene rule | PMID
S-Propane-1,2-diol facilitated transport | (S)-propane-1,2-diol [extracellular space] ⇌ (S)-propane-1,2-diol [cytosol] | several | - | - | -
4-aminobenzoic acid transport via proton symport | 4-Aminobenzoate [extracellular space] + H+ [extracellular space] → 4-Aminobenzoate [cytosol] + H+ [cytosol] | several | - | - | -
Acetaldehyde Reversible Transport | Acetaldehyde [extracellular space] ⇌ Acetaldehyde [cytosol] | several | - | - | -
acetate transporter | Acetate [extracellular space] ⇌ Acetate [cytosol] | several | - | - | -
adenine transport in via proton symport | Adenine [extracellular space] + H+ [extracellular space] → Adenine [cytosol] + H+ [cytosol] | several | - | - | -
L-alanyl-L-aspartate transport via ABC system | L-alanyl-L-aspartate [extracellular space] + ATP [cytosol] + H2O [cytosol] → ADP [cytosol] + L-alanyl-L-aspartate [cytosol] + H+ [cytosol] + phosphate [cytosol] | several | - | 566552.4.peg.1522 or 566552.4.peg.1650 or 566552.4.peg.233 or 566552.4.peg.319 or 566552.4.peg.419 | -
L-alanyl-L-glutamine transport via ABC system | L-alanyl-L-glutamine [extracellular space] + ATP [cytosol] + H2O [cytosol] → ADP [cytosol] + L-alanyl-L-glutamine [cytosol] + H+ [cytosol] + phosphate [cytosol] | several | - | 566552.4.peg.1522 or 566552.4.peg.1650 or 566552.4.peg.233 or 566552.4.peg.319 or 566552.4.peg.419 | -
L-alanyl-L-glutamate transport via ABC system | L-alanyl-L-glutamate [extracellular space] + ATP [cytosol] + H2O [cytosol] → ADP [cytosol] + L-alanyl-L-glutamate [cytosol] + H+ [cytosol] + phosphate [cytosol] | several | - | 566552.4.peg.1522 or 566552.4.peg.1650 or 566552.4.peg.233 or 566552.4.peg.319 or 566552.4.peg.419 | -
L-alanylglycine transport via ABC system | L-alanylglycine [extracellular space] + ATP [cytosol] + H2O [cytosol] → ADP [cytosol] + L-alanylglycine [cytosol] + H+ [cytosol] + phosphate [cytosol] | several | - | 566552.4.peg.1522 or 566552.4.peg.1650 or 566552.4.peg.233 or 566552.4.peg.319 or 566552.4.peg.419 | -
L-alanyl-L-histidine transport via ABC system | L-alanyl-L-histidine [extracellular space] + ATP [cytosol] + H2O [cytosol] → ADP [cytosol] + L-alanyl-L-histidine [cytosol] + H+ [cytosol] + phosphate [cytosol] | several | - | 566552.4.peg.1522 or 566552.4.peg.1650 or 566552.4.peg.233 or 566552.4.peg.319 or 566552.4.peg.419 | -
L-alanyl-L-leucine transport via ABC system | L-alanyl-L-leucine [extracellular space] + ATP [cytosol] + H2O [cytosol] → ADP [cytosol] + L-alanyl-L-leucine [cytosol] + H+ [cytosol] + phosphate [cytosol] | several | - | 566552.4.peg.1522 or 566552.4.peg.1650 or 566552.4.peg.233 or 566552.4.peg.319 or 566552.4.peg.419 | -
L-alanyl-L-threonine transport via ABC system | L-alanyl-L-threonine [extracellular space] + ATP [cytosol] + H2O [cytosol] → ADP [cytosol] + L-alanyl-L-threonine [cytosol] + H+ [cytosol] + phosphate [cytosol] | several | - | 566552.4.peg.1522 or 566552.4.peg.1650 or 566552.4.peg.233 or 566552.4.peg.319 or 566552.4.peg.419 | -
L-Alanine Reversible Transport via Proton Symport | L-alanine [extracellular space] + H+ [extracellular space] ⇌ L-alanine [cytosol] + H+ [cytosol] | several | - | - | -
Allatoin transport in via proton symport | Allantoin [extracellular space] + H+ [extracellular space] ⇌ Allantoin [cytosol] + H+ [cytosol] | several | - | 566552.4.peg.1106 | -
arbutin transport via PEP:Pyr PTS | Arbutin [extracellular space] + Phosphoenolpyruvate [cytosol] → Arbutin 6-phosphate [cytosol] + Pyruvate [cytosol] | several | - | 566552.4.peg.1100 and 566552.4.peg.1502 and 566552.4.peg.1504 | -
L-arabinose transport via ABC system | L-arabinose [extracellular space] + ATP [cytosol] + H2O [cytosol] → ADP [cytosol] + L-arabinose [cytosol] + H+ [cytosol] + phosphate [cytosol] | several | 3.6.3.17 | 566552.4.peg.1161 and 566552.4.peg.1270 and 566552.4.peg.1272 and 566552.4.peg.1274 and 566552.4.peg.977 and 566552.4.peg.978 and 566552.4.peg.979 | -
L-asparagine reversible transport via proton symport | L-asparagine [extracellular space] + H+ [extracellular space] ⇌ L-asparagine [cytosol] + H+ [cytosol] | several | - | - | -
L-aspartate reversible transport via proton symport | L-aspartate [extracellular space] + H+ [extracellular space] ⇌ L-aspartate [cytosol] + H+ [cytosol] | several | - | - | -
Biotin transport via ABC system | ATP [cytosol] + Biotin [extracellular space] + H2O [cytosol] → ADP [cytosol] + Biotin [cytosol] + H+ [cytosol] + phosphate [cytosol] | several | - | 566552.6.1431_16.peg | -
calcium transport via ABC system | ATP [cytosol] + calcium(2+) [extracellular space] + H2O [cytosol] → ADP [cytosol] + calcium(2+) [cytosol] + H+ [cytosol] + phosphate [cytosol] | several | 3.6.3, 3.6.3.8 | - | -
cadmium transport out via ABC system | ATP [cytosol] + Cadmium [cytosol] + H2O [cytosol] → ADP [cytosol] + Cadmium [extracellular space] + H+ [cytosol] + phosphate [cytosol] | several | 3.6.3.3, 3.6.3.46 | 566552.4.peg.217 and 566552.4.peg.990 | -
cadmium transport out via antiport, reversible | Cadmium [cytosol] + H+ [extracellular space] + potassium [extracellular space] ⇌ Cadmium [extracellular space] + H+ [cytosol] + potassium [cytosol] | several | - | 566552.4.peg.371 | -
potassium transport via uniport reversible (facilitated diffusion) | potassium [extracellular space] ⇌ potassium [cytosol] | several | - | - | -
potassium proton antiporter irreversible | H+ [extracellular space] + potassium [cytosol] → H+ [cytosol] + potassium [extracellular space] | several | - | 566552.4.peg.566 and 566552.4.peg.567 | -
Zinc transport out via antiport | H+ [extracellular space] + potassium [extracellular space] + Zinc [cytosol] ⇌ H+ [cytosol] + potassium [cytosol] + Zinc [extracellular space] | several | - | 566552.4.peg.371 | -
zinc transport via ABC system | ATP [cytosol] + H2O [cytosol] + Zinc [extracellular space] → ADP [cytosol] + H+ [cytosol] + phosphate [cytosol] + Zinc [cytosol] | several | 3.6.3.5 | (566552.4.peg.1386 and 566552.4.peg.900 and 566552.4.peg.901) or (566552.4.peg.899 and 566552.4.peg.900 and 566552.4.peg.901) | -
Cellobiose transport via ATP transporter | ATP [cytosol] + cellobiose [extracellular space] + H2O [cytosol] → ADP [cytosol] + cellobiose [cytosol] + H+ [cytosol] + phosphate [cytosol] | several | - | - | -
L-cysteinylglycine transport via ABC system | ATP [cytosol] + L-cysteinylglycine [extracellular space] + H2O [cytosol] → ADP [cytosol] + L-cysteinylglycine [cytosol] + H+ [cytosol] + phosphate [cytosol] | several | - | 566552.4.peg.1522 or 566552.4.peg.1650 or 566552.4.peg.233 or 566552.4.peg.319 or 566552.4.peg.419 | -
CO2 Transporter via Diffusion | CO2 [extracellular space] ⇌ CO2 [cytosol] | several | - | - | -
cobalt transport in/out via permease (no H+) | Co2+ [cytosol] ⇌ Co2+ [extracellular space] | several | - | 566552.4.peg.694 | -
cytosine transport inout via proton symporter | cytosine [extracellular space] + H+ [extracellular space] ⇌ cytosine [cytosol] + H+ [cytosol] | several | - | 566552.4.peg.1106 | -
L-cysteine reversible transport via proton symport | L-cysteine [extracellular space] + H+ [extracellular space] ⇌ L-cysteine [cytosol] + H+ [cytosol] | several | - | - | -
Dextrin uptake via ABC transporter | ATP [cytosol] + Dextrin [extracellular space] + H2O [cytosol] → ADP [cytosol] + Dextrin [cytosol] + H+ [cytosol] + phosphate [cytosol] | several | - | - | -
ethanol reversible transport via proton symport | Ethanol [extracellular space] + H+ [extracellular space] ⇌ Ethanol [cytosol] + H+ [cytosol] | several | - | - | -
iron (II) transport via ABC system | ATP [cytosol] + Fe2+ [extracellular space] + H2O [cytosol] → ADP [cytosol] + Fe2+ [cytosol] + H+ [cytosol] + phosphate [cytosol] | several | - | - | -
iron (III) transport via ABC system | ATP [cytosol] + Fe3+ [extracellular space] + H2O [cytosol] → ADP [cytosol] + Fe3+ [cytosol] + H+ [cytosol] + phosphate [cytosol] | several | 3.6.3.30 | - | -
Folate Transport by ABCa11 | ATP [cytosol] + Folate [cytosol] + H2O [cytosol] → ADP [cytosol] + Folate [extracellular space] + H+ [cytosol] + phosphate [cytosol] | several | - | 566552.6.1681_27.peg | -
Folate secretion | Folate [cytosol] → Folate [extracellular space] | several | - | - | -
formate transport via diffusion | Formate [extracellular space] ⇌ Formate [cytosol] | several | - | - | -
D-fructose transport in via proton symport reversible | D-Fructose [extracellular space] + H+ [extracellular space] ⇌ D-Fructose [cytosol] + H+ [cytosol] | several | - | - | -
L-fucose transport via proton symport (2 per proton) | 2 L-fucose [extracellular space] + H+ [extracellular space] ⇌ 2 L-fucose [cytosol] + H+ [cytosol] | several | - | - | -
fumarate irreversible transport via symport | Fumarate [extracellular space] + H+ [extracellular space] → Fumarate [cytosol] + H+ [cytosol] | several | - | - | -
galactosamine transport (proton symport) | D-Galactosamine [extracellular space] + H+ [extracellular space] ⇌ D-Galactosamine [cytosol] + H+ [cytosol] | several | - | - | -
D-galactose transport via ABC system | ATP [cytosol] + D-Galactose [extracellular space] + H2O [cytosol] → ADP [cytosol] + D-Galactose [cytosol] + H+ [cytosol] + phosphate [cytosol] | several | 3.6.3.17 | - | -
Galactose Transport (Uniport) | D-Galactose [extracellular space] ⇌ D-Galactose [cytosol] | several | - | - | -
D-glucose transport via ABC system | ATP [cytosol] + D-glucose [extracellular space] + H2O [cytosol] → ADP [cytosol] + D-glucose [cytosol] + H+ [cytosol] + phosphate [cytosol] | several | 3.6.3.17 | 566552.4.peg.1161 and 566552.4.peg.1270 and 566552.4.peg.1272 and 566552.4.peg.1274 and 566552.4.peg.977 and 566552.4.peg.978 and 566552.4.peg.979 | -
L-glutamate transport via proton symport, reversible | L-glutamate [extracellular space] + H+ [extracellular space] ⇌ L-glutamate [cytosol] + H+ [cytosol] | several | - | - | -
Glycyl-L-asparagine transport via ABC system | ATP [cytosol] + Glycyl-L-asparagine [extracellular space] + H2O [cytosol] → ADP [cytosol] + Glycyl-L-asparagine [cytosol] + H+ [cytosol] + phosphate [cytosol] | several | - | 566552.4.peg.1522 or 566552.4.peg.1650 or 566552.4.peg.233 or 566552.4.peg.319 or 566552.4.peg.419 | -
Glycyl-L-aspartate transport via ABC system | ATP [cytosol] + Glycyl-L-aspartate [extracellular space] + H2O [cytosol] → ADP [cytosol] + Glycyl-L-aspartate [cytosol] + H+ [cytosol] + phosphate [cytosol] | several | - | 566552.4.peg.1522 or 566552.4.peg.1650 or 566552.4.peg.233 or 566552.4.peg.319 or 566552.4.peg.419 | -
Gly-Cys ABC transporter | ATP [cytosol] + Gly-Cys [extracellular space] + H2O [cytosol] → ADP [cytosol] + Gly-Cys [cytosol] + H+ [cytosol] + phosphate [cytosol] | several | - | 566552.4.peg.1522 or 566552.4.peg.1650 or 566552.4.peg.233 or 566552.4.peg.319 or 566552.4.peg.419 | -
Glycerol Transport via Channel | Glycerol [cytosol] ⇌ Glycerol [extracellular space] | several | - | 566552.4.peg.211 | -
Glycyl-L-glutamine transport via ABC system | ATP [cytosol] + Glycyl-L-glutamine [extracellular space] + H2O [cytosol] → ADP [cytosol] + Glycyl-L-glutamine [cytosol] + H+ [cytosol] + phosphate [cytosol] | several | - | 566552.4.peg.1522 or 566552.4.peg.1650 or 566552.4.peg.233 or 566552.4.peg.319 or 566552.4.peg.419 | -
Glycyl-L-glutamate transport via ABC system | ATP [cytosol] + Glycyl-L-glutamate [extracellular space] + H2O [cytosol] → ADP [cytosol] + Glycyl-L-glutamate [cytosol] + H+ [cytosol] + phosphate [cytosol] | several | - | 566552.4.peg.1522 or 566552.4.peg.1650 or 566552.4.peg.233 or 566552.4.peg.319 or 566552.4.peg.419 | -
Transport of Glycylleucine by the Apical Pept1 Amino Acid Transporters | Glycylleucine [extracellular space] + H+ [extracellular space] → Glycylleucine [cytosol] + H+ [cytosol] | several | - | 566552.4.peg.1522 or 566552.4.peg.1650 or 566552.4.peg.233 or 566552.4.peg.319 or 566552.4.peg.419 | -
Glycyl-L-methionine transport via ABC system | ATP [cytosol] + Glycyl-L-methionine [extracellular space] + H2O [cytosol] → ADP [cytosol] + Glycyl-L-methionine [cytosol] + H+ [cytosol] + phosphate [cytosol] | several | - | 566552.4.peg.1522 or 566552.4.peg.1650 or 566552.4.peg.233 or 566552.4.peg.319 or 566552.4.peg.419 | -
Glycyl-L-phenylalanine transport via ABC system | ATP [cytosol] + Glycylphenylalanine [extracellular space] + H2O [cytosol] → ADP [cytosol] + Glycylphenylalanine [cytosol] + H+ [cytosol] + phosphate [cytosol] | several | - | 566552.4.peg.1522 or 566552.4.peg.1650 or 566552.4.peg.233 or 566552.4.peg.319 or 566552.4.peg.419 | -
Glycyl-L-proline transport via ABC system | ATP [cytosol] + Glycylproline [extracellular space] + H2O [cytosol] → ADP [cytosol] + Glycylproline [cytosol] + H+ [cytosol] + phosphate [cytosol] | several | - | 566552.4.peg.1522 or 566552.4.peg.1650 or 566552.4.peg.233 or 566552.4.peg.319 or 566552.4.peg.419 | -
Glycyl-L-tyrosine transport via ABC system | ATP [cytosol] + Glycyl-L-tyrosine [extracellular space] + H2O [cytosol] → ADP [cytosol] + Glycyl-L-tyrosine [cytosol] + H+ [cytosol] + phosphate [cytosol] | several | - | 566552.4.peg.1522 or 566552.4.peg.1650 or 566552.4.peg.233 or 566552.4.peg.319 or 566552.4.peg.419 | -
guanine transport in via proton symport | Guanine [extracellular space] + H+ [extracellular space] → Guanine [cytosol] + H+ [cytosol] | several | - | - | -
H2O Transport via Diffusion | H2O [extracellular space] ⇌ H2O [cytosol] | several | - | - | -
Mercury (Hg+2) ABC transporter | ATP [cytosol] + H2O [cytosol] + Hg2+ [cytosol] → ADP [cytosol] + H+ [cytosol] + Hg2+ [extracellular space] + phosphate [cytosol] | several | - | 566552.4.peg.217 and 566552.4.peg.990 | -
L-histidine reversible transport via proton symport | H+ [extracellular space] + L-histidine [extracellular space] ⇌ H+ [cytosol] + L-histidine [cytosol] | several | - | - | -
Hydroxymethylpyrimidine transport via ABC | 4-Amino-5-hydroxymethyl-2-methylpyrimidine [extracellular space] + ATP [cytosol] + H2O [cytosol] → 4-Amino-5-hydroxymethyl-2-methylpyrimidine [cytosol] + ADP [cytosol] + H+ [cytosol] + phosphate [cytosol] | several | - | 566552.6.540_26.peg or 566552.6.541_29.peg or 566552.6.542_28.peg or 566552.6.693_26.peg | -
L-isoleucine transport via ABC system | ATP [cytosol] + H2O [cytosol] + L-isoleucine [extracellular space] → ADP [cytosol] + H+ [cytosol] + L-isoleucine [cytosol] + phosphate [cytosol] | several | - | 566552.6.1197_22.peg or 566552.6.1198_23.peg or 566552.6.1199_26.peg or 566552.6.1200_25.peg or 566552.6.1201_24.peg | -
L-isoleucine reversible transport via proton symport | H+ [extracellular space] + L-isoleucine [extracellular space] ⇌ H+ [cytosol] + L-isoleucine [cytosol] | several | - | 566552.4.peg.934 | -
Lactulose transport via proton symport | H+ [extracellular space] + Lactulose [extracellular space] ⇌ H+ [cytosol] + Lactulose [cytosol] | several | - | - | -
lactose transport via ABC system (import) | ATP [cytosol] + H2O [cytosol] + Lactose [extracellular space] → ADP [cytosol] + H+ [cytosol] + Lactose [cytosol] + phosphate [cytosol] | several | - | - | -
L-leucine transport via ABC system | ATP [cytosol] + H2O [cytosol] + L-leucine [extracellular space] → ADP [cytosol] + H+ [cytosol] + L-leucine [cytosol] + phosphate [cytosol] | several | - | 566552.6.1197_22.peg or 566552.6.1198_23.peg or 566552.6.1199_26.peg or 566552.6.1200_25.peg or 566552.6.1201_24.peg | -
L-leucine reversible transport via proton symport | H+ [extracellular space] + L-leucine [extracellular space] ⇌ H+ [cytosol] + L-leucine [cytosol] | several | - | 566552.4.peg.934 | -
L-lysine reversible transport via proton symport | H+ [extracellular space] + L-lysine [extracellular space] ⇌ H+ [cytosol] + L-lysine [cytosol] | several | - | - | -
L-Lactate Reversible Transport via Proton Symport | H+ [extracellular space] + L-lactate [extracellular space] ⇌ H+ [cytosol] + L-lactate [cytosol] | several | - | - | -
maltohexaose transport via ABC system | ATP [cytosol] + H2O [cytosol] + Maltohexaose [extracellular space] → ADP [cytosol] + H+ [cytosol] + Maltohexaose [cytosol] + phosphate [cytosol] | several | - | (566552.4.peg.1160 and 566552.4.peg.1162) or 566552.4.peg.1236 or 566552.4.peg.1743 | -
Maltotriose transport via ABC system | ATP [cytosol] + H2O [cytosol] + maltotriose [extracellular space] → ADP [cytosol] + H+ [cytosol] + maltotriose [cytosol] + phosphate [cytosol] | several | 3.6.3 | (566552.4.peg.1160 and 566552.4.peg.1162 and 566552.4.peg.1236) or (566552.4.peg.1162 and 566552.4.peg.1236 and 566552.4.peg.1743) | -
maltose transport via ABC system | ATP [cytosol] + H2O [cytosol] + Maltose [extracellular space] → ADP [cytosol] + H+ [cytosol] + Maltose [cytosol] + phosphate [cytosol] | several | 3.6.3.19 | (566552.4.peg.1160 and 566552.4.peg.1161 and 566552.4.peg.1162 and 566552.4.peg.1743 and 566552.4.peg.977 and 566552.4.peg.978 and 566552.4.peg.979) or (566552.4.peg.1236 and 566552.4.peg.1270 and 566552.4.peg.1272 and 566552.4.peg.1274 and 566552.4.peg.979) | -
mannotriose transport via ABC transporter | ATP [cytosol] + H2O [cytosol] + mannotriose (beta-1,4) [extracellular space] → ADP [cytosol] + H+ [cytosol] + mannotriose (beta-1,4) [cytosol] + phosphate [cytosol] | several | - | - | -
melibiose transport via ABC system (import) | ATP [cytosol] + H2O [cytosol] + Melibiose [extracellular space] → ADP [cytosol] + H+ [cytosol] + Melibiose [cytosol] + phosphate [cytosol] | several | - | - | -
L-methionyl-L-alanine transport via ABC system | ATP [cytosol] + H2O [cytosol] + L-methionyl-L-alanine [extracellular space] → ADP [cytosol] + H+ [cytosol] + L-methionyl-L-alanine [cytosol] + phosphate [cytosol] | several | - | 566552.4.peg.1522 or 566552.4.peg.1650 or 566552.4.peg.233 or 566552.4.peg.319 or 566552.4.peg.419 | -
D-methionine transport via ABC system | ATP [cytosol] + H2O [cytosol] + D-Methionine [extracellular space] → ADP [cytosol] + H+ [cytosol] + D-Methionine [cytosol] + phosphate [cytosol] | several | - | (566552.4.peg.1552 and 566552.4.peg.1554) or (566552.4.peg.482 and 566552.4.peg.484) | -
L-methionine S-oxide transport via ABC system | ATP [cytosol] + H2O [cytosol] + L-Methionine Sulfoxide [extracellular space] → ADP [cytosol] + H+ [cytosol] + L-Methionine Sulfoxide [cytosol] + phosphate [cytosol] | several | - | (566552.4.peg.1552 and 566552.4.peg.1554) or (566552.4.peg.482 and 566552.4.peg.484) | -
L-methionine R-oxide transport via ABC system | ATP [cytosol] + H2O [cytosol] + L-methionine-R-sulfoxide [extracellular space] → ADP [cytosol] + H+ [cytosol] + L-methionine-R-sulfoxide [cytosol] + phosphate [cytosol] | several | - | (566552.4.peg.1552 and 566552.4.peg.1554) or (566552.4.peg.482 and 566552.4.peg.484) | -
L-methionine transport via ABC system | ATP [cytosol] + H2O [cytosol] + L-methionine [extracellular space] → ADP [cytosol] + H+ [cytosol] + L-methionine [cytosol] + phosphate [cytosol] | several | - | 566552.6.1568_25.peg or 566552.6.1569_23.peg or 566552.6.1570_24.peg or 566552.6.1576_23.peg or 566552.6.491_24.peg or 566552.6.492_23.peg or 566552.6.493_25.peg or 566552.6.865_23.peg | -
manganese transport in via proton symport | H+ [extracellular space] + Mn2+ [extracellular space] → H+ [cytosol] + Mn2+ [cytosol] | several | - | 566552.4.peg.1089 | -
Transport of Thf, Extracellular | 5-Methyltetrahydrofolate [cytosol] → 5-Methyltetrahydrofolate [extracellular space] | several | - | - | -
Nicotinic acid transport by proton symport reversible | H+ [cytosol] + Nicotinate [cytosol] ⇌ H+ [extracellular space] + Nicotinate [extracellular space] | several | - | - | -
Sodium Proton Antiporter (H:Na Is 1:1) | H+ [extracellular space] + Sodium [cytosol] ⇌ H+ [cytosol] + Sodium [extracellular space] | several | - | 566552.4.peg.1654 or (566552.4.peg.1680 and 566552.4.peg.97) or (566552.4.peg.1680 and 566552.4.peg.973) or 566552.4.peg.97 or 566552.4.peg.973 | -
Transport of Ammonium ion | Ammonium [extracellular space] ⇌ Ammonium [cytosol] | several | 3.2.1.18 | - | -
O2 Transport (Diffusion) | O2 [extracellular space] ⇌ O2 [cytosol] | several | - | - | -
Orotate Transporter | H+ [extracellular space] + Orotate [extracellular space] → H+ [cytosol] + Orotate [cytosol] | several | - | - | -
Lead (Pb+2) ABC transporter | ATP [cytosol] + H2O [cytosol] + Lead [cytosol] → ADP [cytosol] + H+ [cytosol] + Lead [extracellular space] + phosphate [cytosol] | several | - | 566552.4.peg.217 and 566552.4.peg.990 | -
L-phenylalanine reversible transport via proton symport | H+ [extracellular space] + L-phenylalanine [extracellular space] ⇌ H+ [cytosol] + L-phenylalanine [cytosol] | several | - | 566552.6.96_17.peg | -
phosphate transport via ABC system | ATP [cytosol] + H2O [cytosol] + phosphate [extracellular space] → ADP [cytosol] + H+ [cytosol] + 2 phosphate [cytosol] | several | 3.6.3.27 | 566552.4.peg.1387 and 566552.4.peg.1388 and 566552.4.peg.1389 and 566552.4.peg.1390 | -
Pantothenate sodium symporter | Sodium [extracellular space] + (R)-Pantothenate [extracellular space] → Sodium [cytosol] + (R)-Pantothenate [cytosol] | several | - | 566552.6.42.peg | -
proline transporter | Sodium [extracellular space] + L-proline [extracellular space] ⇌ Sodium [cytosol] + L-proline [cytosol] | several | - | 566552.4.peg.43 | -
Transport of Pyridoxamine via Diffusion | Pyridoxamine [extracellular space] ⇌ Pyridoxamine [cytosol] | several | - | 566552.4.peg.1661 | -
Pyridoxine transport via ECF transporter | ATP [cytosol] + H2O [cytosol] + Pyridoxine [extracellular space] → ADP [cytosol] + H+ [cytosol] + phosphate [cytosol] + Pyridoxine [cytosol] | several | - | 566552.6.1680_18.peg or 566552.6.1682_21.peg | -
Transport of Pyridoxine via Diffusion | Pyridoxine [extracellular space] ⇌ Pyridoxine [cytosol] | several | - | 566552.4.peg.1661 | -
Transport of Pyridoxal | Pyridoxal [extracellular space] ⇌ Pyridoxal [cytosol] | several | - | 566552.4.peg.1661 | -
raffinose transport via ABC system (import) | ATP [cytosol] + H2O [cytosol] + Raffinose [extracellular space] → ADP [cytosol] + H+ [cytosol] + phosphate [cytosol] + Raffinose [cytosol] | several | - | - | -
riboflavin transport in via proton symport reversible | H+ [extracellular space] + Riboflavin [extracellular space] ⇌ H+ [cytosol] + Riboflavin [cytosol] | several | - | 566552.4.peg.516 | -
Riboflavin Transport (ATP Dependent) | ATP [cytosol] + H2O [cytosol] + Riboflavin [extracellular space] → ADP [cytosol] + H+ [cytosol] + phosphate [cytosol] + Riboflavin [cytosol] | several | - | 566552.6.525.peg | -
D-ribose transport via ABC system | ATP [cytosol] + H2O [cytosol] + D-ribose [extracellular space] → ADP [cytosol] + H+ [cytosol] + phosphate [cytosol] + D-ribose [cytosol] | several | 3.6.3.17 | - | -
salicin transport via PEP:Pyr PTS | Phosphoenolpyruvate [cytosol] + Salicin [extracellular space] → Pyruvate [cytosol] + Salicin 6-phosphate [cytosol] | several | - | 566552.4.peg.1100 and 566552.4.peg.1502 and 566552.4.peg.1504 | -
L-serine reversible transport via proton symport | H+ [extracellular space] + L-serine [extracellular space] ⇌ H+ [cytosol] + L-serine [cytosol] | several | - | - | -
sulfate transport in via proton symport | H+ [extracellular space] + sulfate [extracellular space] ⇌ H+ [cytosol] + sulfate [cytosol] | several | - | - | -
stachyose transport via ABC system (import) | ATP [cytosol] + H2O [cytosol] + Stachyose [extracellular space] → ADP [cytosol] + H+ [cytosol] + phosphate [cytosol] + Stachyose [cytosol] | several | - | - | -
succinate transport via proton symport | H+ [extracellular space] + Succinate [extracellular space] ⇌ H+ [cytosol] + Succinate [cytosol] | several | - | - | -
sucrose transport in via proton symport | H+ [extracellular space] + Sucrose [extracellular space] → H+ [cytosol] + Sucrose [cytosol] | several | - | - | -
Tetrahydrofolate secretion | 5,6,7,8-Tetrahydrofolate [cytosol] → 5,6,7,8-Tetrahydrofolate [extracellular space] | several | - | - | -
thiamine transport via ABC system | ATP [cytosol] + H2O [cytosol] + Thiamin [extracellular space] → ADP [cytosol] + H+ [cytosol] + phosphate [cytosol] + Thiamin [cytosol] | several | - | 566552.6.346_24.peg | -
Thiamine Transport in via Proton Antiport | H+ [cytosol] + Thiamin [extracellular space] ⇌ H+ [extracellular space] + Thiamin [cytosol] | several | - | 566552.4.peg.1106 | -
L-threonine reversible transport via proton symport | H+ [extracellular space] + L-threonine [extracellular space] ⇌ H+ [cytosol] + L-threonine [cytosol] | several | - | - | -
L-tryptophan reversible transport via proton symport | H+ [extracellular space] + L-tryptophan [extracellular space] ⇌ H+ [cytosol] + L-tryptophan [cytosol] | several | - | 566552.6.96_17.peg | -
L-tyrosine reversible transport via proton symport | H+ [extracellular space] + L-tyrosine [extracellular space] ⇌ H+ [cytosol] + L-tyrosine [cytosol] | several | - | 566552.6.96_17.peg | -
uracil transport in via proton symport | H+ [extracellular space] + uracil [extracellular space] → H+ [cytosol] + uracil [cytosol] | several | - | 566552.4.peg.1106 | -
Urea Transport via Facilitate Diffusion | Urea [extracellular space] ⇌ Urea [cytosol] | several | - | - | -
L-valine transport via ABC system | ATP [cytosol] + H2O [cytosol] + L-valine [extracellular space] → ADP [cytosol] + H+ [cytosol] + phosphate [cytosol] + L-valine [cytosol] | several | - | 566552.6.1197_22.peg or 566552.6.1198_23.peg or 566552.6.1199_26.peg or 566552.6.1200_25.peg or 566552.6.1201_24.peg | -
L-valine reversible transport via proton symport | H+ [extracellular space] + L-valine [extracellular space] ⇌ H+ [cytosol] + L-valine [cytosol] | several | - | 566552.4.peg.934 | -
xanthine transport in via proton symport | H+ [extracellular space] + Xanthine [extracellular space] ⇌ H+ [cytosol] + Xanthine [cytosol] | several | - | 566552.6.554.peg or 566552.6.870.peg | -
D-xylose transport via ABC system | ATP [cytosol] + H2O [cytosol] + aldehydo-D-xylose [extracellular space] → ADP [cytosol] + H+ [cytosol] + phosphate [cytosol] + aldehydo-D-xylose [cytosol] | several | - | - | -
Major Facilitator(MFS) TCDB:2.A.1.14.6 | Chloride [extracellular space] ⇌ Chloride [cytosol] | several | - | 566552.4.peg.1231 or 566552.4.peg.80 | -
Transport of 1,4-Dihydroxy-2-naphthoate, hypothetical reaction | 1,4-Dihydroxy-2-naphthoate [extracellular space] ⇌ 1,4-Dihydroxy-2-naphthoate [cytosol] | several | - | - | -
Copper transport via ABC system | ATP [cytosol] + Cu2+ [extracellular space] + H2O [cytosol] → ADP [cytosol] + Cu2+ [cytosol] + H+ [cytosol] + phosphate [cytosol] | several | 3.6.3.4 | 566552.4.peg.217 and 566552.4.peg.990 | -
Copper export via ATPase | ATP [cytosol] + Cu2+ [cytosol] + H2O [cytosol] → ADP [cytosol] + Cu2+ [extracellular space] + H+ [cytosol] + phosphate [cytosol] | several | 3.6.3, 3.6.3.4 | 566552.4.peg.217 and 566552.4.peg.990 | -
magnesium transport via ABC system | ATP [cytosol] + H2O [cytosol] + magnesium [extracellular space] → ADP [cytosol] + H+ [cytosol] + magnesium [cytosol] + phosphate [cytosol] | several | 3.6.3.2 | - | -
magnesium transport in/out via permease (no H+) | magnesium [cytosol] ⇌ magnesium [extracellular space] | several | - | 566552.4.peg.694 | -

Genes: 566552.4.peg.1522, 566552.4.peg.1650, 566552.4.peg.233, 566552.4.peg.319, 566552.4.peg.419, 566552.4.peg.1106, 566552.4.peg.1100, 566552.4.peg.1502, 566552.4.peg.1504, 566552.4.peg.1161, 566552.4.peg.1270, 566552.4.peg.1272, 566552.4.peg.1274, 566552.4.peg.977, 566552.4.peg.978, 566552.4.peg.979, 566552.6.1431_16.peg, 566552.4.peg.217, 566552.4.peg.990, 566552.4.peg.371, 566552.4.peg.694, 566552.6.1681_27.peg, 566552.4.peg.211, 566552.6.540_26.peg, 566552.6.541_29.peg, 566552.6.542_28.peg, 566552.6.693_26.peg, 566552.6.1197_22.peg, 566552.6.1198_23.peg, 566552.6.1199_26.peg, 566552.6.1200_25.peg, 566552.6.1201_24.peg, 566552.4.peg.934, 566552.4.peg.566, 566552.4.peg.567, 566552.4.peg.1160, 566552.4.peg.1162, 566552.4.peg.1236, 566552.4.peg.1743, 566552.4.peg.1552, 566552.4.peg.1554, 566552.4.peg.482, 566552.4.peg.484, 566552.6.1568_25.peg, 566552.6.1569_23.peg, 566552.6.1570_24.peg, 566552.6.1576_23.peg, 566552.6.491_24.peg, 566552.6.492_23.peg, 566552.6.493_25.peg, 566552.6.865_23.peg, 566552.4.peg.1089, 566552.4.peg.1654, 566552.4.peg.1680, 566552.4.peg.97, 566552.4.peg.973, 566552.6.96_17.peg, 566552.4.peg.1387, 566552.4.peg.1388, 566552.4.peg.1389, 566552.4.peg.1390, 566552.6.42.peg, 566552.4.peg.43, 566552.4.peg.1661, 566552.6.1680_18.peg, 566552.6.1682_21.peg, 566552.4.peg.516, 566552.6.525.peg, 566552.6.346_24.peg, 566552.6.554.peg, 566552.6.870.peg, 566552.4.peg.1386, 566552.4.peg.900, 566552.4.peg.901, 566552.4.peg.899, 566552.4.peg.1231, 566552.4.peg.80